Glycerolipid metabolism - Salmonella enterica subsp. enterica serovar Newport SL254
KEGG pathway see00561
Organism: Salmonella enterica subsp. enterica serovar Newport SL254 (Prokaryotes > Bacteria > Enterobacteria > Salmonella)
Genes are placed on KEGG's reference pathway by orthology. The organism may not use every step.
Class: Metabolism > Lipid metabolism

Reactions
* sn-Glycerol 3-phosphate => 1-Acyl-sn-glycerol 3-phosphate. sn-Glycerol 3-phosphate + Acyl-CoA <=> 1-Acyl-sn-glycerol 3-phosphate + CoA (R00851, EC 2.3.1.15). Catalysed by glycerol-3-phosphate O-acyltransferase: SNSL254_A4578.
* 1-Acyl-sn-glycerol 3-phosphate => Phosphatidate. Phosphatidate + CoA <=> 1-Acyl-sn-glycerol 3-phosphate + Acyl-CoA (R02241, EC 2.3.1.51). Catalysed by 1-acyl-sn-glycerol-3-phosphate acyltransferase: SNSL254_A3429.
* Glycerol => sn-Glycerol 3-phosphate. ATP + Glycerol <=> ADP + sn-Glycerol 3-phosphate (R00847, EC 2.7.1.30). Catalysed by glycerol kinase: glpK (SNSL254_A4415).
* Acyl phosphate + sn-Glycerol 3-phosphate => 1-Acyl-sn-glycerol 3-phosphate. Acyl phosphate + sn-Glycerol 3-phosphate <=> 1-Acyl-sn-glycerol 3-phosphate + Orthophosphate (R12241, EC 2.3.1.275). Catalysed by acyl phosphate:glycerol-3-phosphate acyltransferase: SNSL254_A3467.
* 1,2-Diacyl-sn-glycerol => Phosphatidate. ATP + 1,2-Diacyl-sn-glycerol <=> ADP + Phosphatidate (R02240, EC 2.7.1.107). Catalysed by diacylglycerol kinase (ATP): dgkA (SNSL254_A4579).
* Digalactosyl-diacylglycerol => 1,2-Diacyl-3-beta-D-galactosyl-sn-glycerol. Digalactosyl-diacylglycerol + H2O <=> 1,2-Diacyl-3-beta-D-galactosyl-sn-glycerol + D-Galactose (R04470, EC 3.2.1.22). Catalysed by alpha-galactosidase: SNSL254_A4644.
* Glycerol <=> Glycerone. Glycerol + NAD+ <=> Glycerone + NADH + H+ (R01034, EC 1.1.1.6). Catalysed by glycerol dehydrogenase: SNSL254_A3796, SNSL254_A4440.
* D-Glycerate => 2-Phospho-D-glycerate. D-Glycerate + ATP <=> 2-Phospho-D-glycerate + ADP (R08572, EC 2.7.1.165). Catalysed by glycerate 2-kinase: SNSL254_A0578, SNSL254_A2685, SNSL254_A3181.
* Acyl-[acyl-carrier protein] => Acyl phosphate. Acyl-[acyl-carrier protein] + Orthophosphate <=> Acyl phosphate + Acyl-carrier protein (R12240, EC 2.3.1.274). Catalysed by phosphate acyltransferase: plsX (SNSL254_A1290).
